Fatty Acid Degradation in Faecalibacterium prausnitzii 7 (metagenomic species pangenome msp_0265)
Subsystem of Gut microbiome atlas model msp_0265, a genome-scale metabolic model of Faecalibacterium prausnitzii 7 (metagenomic species pangenome msp_0265). It holds 3 reactions.
The model file names no subsystems; reactions are grouped by the subsystem or pathway that their identifiers have in BiGG, VMH, KEGG or MetaCyc, so a group may be only a fragment of its pathway.

- (S)-3-Hydroxybutyryl-CoA <=> H2O + Crotonyl-CoA in the cytosol. (S)-3-Hydroxybutanoyl-CoA hydro-lyase (EC 4.2.1.17), no gene assigned.
- Crotonyl-CoA + FADH2 => FAD + Butyryl-CoA in the cytosol. Butanoyl-CoA:oxygen 2-oxidoreductase (EC 1.3.3.6, 1.3.99.2, 1.3.99.3, 1.3.99.-), no gene assigned.
- NADH + H+ + RCHO => NAD + 1-Alcohol in the cytosol. primary_alcohol:NAD+ oxidoreductase (EC 1.1.1.1, 1.1.1.71), no gene assigned.